A KEGG organism pathway
Organism: Cronobacter sakazakii Sp291 (Prokaryotes > Bacteria > Enterobacteria > Cronobacter)
Derived from the reference map by orthology, which does not show that the pathway is active here.

Reaction sequence 1:
(1) D-Fructose 6-phosphate => D-Glucosamine 6-phosphate. L-Glutamine + D-Fructose 6-phosphate <=> L-Glutamate + D-Glucosamine 6-phosphate (R00768, EC 2.6.1.16). Catalysed by glutamine---fructose-6-phosphate transaminase (isomerizing): CSSP291_18550.
(2) D-Glucosamine 6-phosphate <=> alpha-D-Glucosamine 1-phosphate. alpha-D-Glucosamine 1-phosphate <=> D-Glucosamine 6-phosphate (R02060, EC 5.4.2.10). Catalysed by phosphoglucosamine mutase: glmM (CSSP291_16555).
(3) alpha-D-Glucosamine 1-phosphate => N-Acetyl-alpha-D-glucosamine 1-phosphate. Acetyl-CoA + alpha-D-Glucosamine 1-phosphate <=> CoA + N-Acetyl-alpha-D-glucosamine 1-phosphate (R05332, EC 2.3.1.157). Catalysed by bifunctional UDP-N-acetylglucosamine pyrophosphorylase / glucosamine-1-phosphate N-acetyltransferase: glmU (CSSP291_18555).
(4) N-Acetyl-alpha-D-glucosamine 1-phosphate => UDP-N-acetyl-alpha-D-glucosamine. UTP + N-Acetyl-alpha-D-glucosamine 1-phosphate <=> Diphosphate + UDP-N-acetyl-alpha-D-glucosamine (R00416, EC 2.7.7.23). Catalysed by bifunctional UDP-N-acetylglucosamine pyrophosphorylase / glucosamine-1-phosphate N-acetyltransferase: glmU.
(5) UDP-N-acetyl-alpha-D-glucosamine => UDP-N-acetyl-3-(1-carboxyvinyl)-D-glucosamine. Phosphoenolpyruvate + UDP-N-acetyl-alpha-D-glucosamine <=> UDP-N-acetyl-3-(1-carboxyvinyl)-D-glucosamine + Orthophosphate (R00660, EC 2.5.1.7). Catalysed by UDP-N-acetylglucosamine 1-carboxyvinyltransferase: CSSP291_16630.
(6) UDP-N-acetyl-3-(1-carboxyvinyl)-D-glucosamine => UDP-N-acetylmuramate. UDP-N-acetylmuramate + NAD+ <=> UDP-N-acetyl-3-(1-carboxyvinyl)-D-glucosamine + NADH + H+ (R03191, EC 1.3.1.98). Catalysed by UDP-N-acetylmuramate dehydrogenase: murB (CSSP291_17165). Alternatively: UDP-N-acetylmuramate + NADP+ <=> UDP-N-acetyl-3-(1-carboxyvinyl)-D-glucosamine + NADPH + H+ (R03192, EC 1.3.1.98). Catalysed by UDP-N-acetylmuramate dehydrogenase: murB.

Reaction sequence 2:
(1) alpha-D-Glucose => alpha-D-Glucose 6-phosphate. ATP + alpha-D-Glucose <=> ADP + alpha-D-Glucose 6-phosphate (R01786, EC 2.7.1.2). Catalysed by glucokinase: glk (CSSP291_04145).
(2) alpha-D-Glucose 6-phosphate <=> D-Glucose 1-phosphate. D-Glucose 1-phosphate <=> alpha-D-Glucose 6-phosphate (R00959, EC 5.4.2.2). Catalysed by phosphoglucomutase: CSSP291_12525.
(3) D-Glucose 1-phosphate <=> UDP-glucose. UTP + D-Glucose 1-phosphate <=> Diphosphate + UDP-glucose (R00289, EC 2.7.7.9). Catalysed by UTP--glucose-1-phosphate uridylyltransferase: CSSP291_05600, CSSP291_07405.

Reaction sequence 3:
(1) D-Fructose 6-phosphate <=> D-Mannose 6-phosphate. D-Mannose 6-phosphate <=> D-Fructose 6-phosphate (R00772, EC 5.3.1.8). Catalysed by mannose-6-phosphate isomerase: CSSP291_08170, CSSP291_09395.
(2) D-Mannose 6-phosphate <=> D-Mannose 1-phosphate (R01818, EC 5.4.2.8). Catalysed by phosphomannomutase: CSSP291_05570.
(3) D-Mannose 1-phosphate <=> GDP-mannose. GTP + D-Mannose 1-phosphate <=> Diphosphate + GDP-mannose (R00885, EC 2.7.7.13). Catalysed by mannose-1-phosphate guanylyltransferase: cpsB (CSSP291_05565).

Reaction sequence 4:
(1) alpha-D-Galactose => alpha-D-Galactose 1-phosphate. ATP + alpha-D-Galactose <=> ADP + alpha-D-Galactose 1-phosphate (R01092, EC 2.7.1.6). Catalysed by galactokinase: CSSP291_12265.
(2) alpha-D-Galactose 1-phosphate <=> UDP-alpha-D-galactose. UDP-glucose + alpha-D-Galactose 1-phosphate <=> D-Glucose 1-phosphate + UDP-alpha-D-galactose (R00955, EC 2.7.7.12). Catalysed by UDPglucose--hexose-1-phosphate uridylyltransferase: CSSP291_12260.

Reaction sequence 5:
(1) UDP-glucose => UDP-glucuronate. UDP-glucose + H2O + 2 NAD+ <=> UDP-glucuronate + 2 NADH + 2 H+ (R00286, EC 1.1.1.22). Catalysed by UDPglucose 6-dehydrogenase: CSSP291_07410.
(2) UDP-glucuronate <=> UDP-D-galacturonate (R01385, EC 5.1.3.6). Catalysed by UDP-glucuronate 4-epimerase: CSSP291_07415.

Further reactions:
- 1,6-Anhydro-N-acetyl-beta-muramate => N-Acetylmuramic acid 6-phosphate. ATP + 1,6-Anhydro-N-acetyl-beta-muramate + H2O <=> ADP + N-Acetylmuramic acid 6-phosphate (R12755, EC 2.7.1.170). Catalysed by anhydro-N-acetylmuramic acid kinase: anmK (CSSP291_09510).
- N-Acetyl-D-glucosamine => N-Acetyl-D-glucosamine 6-phosphate. ATP + N-Acetyl-D-glucosamine <=> ADP + N-Acetyl-D-glucosamine 6-phosphate (R01201, EC 2.7.1.59). Catalysed by N-acetylglucosamine kinase: CSSP291_10530.
- UDP-glucose <=> UDP-alpha-D-galactose (R00291, EC 5.1.3.2). Catalysed by UDP-glucose 4-epimerase: CSSP291_12255.
- D-Glucosamine 6-phosphate => D-Fructose 6-phosphate. D-Glucosamine 6-phosphate + H2O <=> D-Fructose 6-phosphate + Ammonia (R00765, EC 3.5.99.6). Catalysed by glucosamine-6-phosphate deaminase: nagB (CSSP291_12585).
- UDP-N-acetyl-alpha-D-glucosamine <=> UDP-N-acetyl-D-mannosamine (R00420, EC 5.1.3.14). Catalysed by UDP-N-acetylglucosamine 2-epimerase (non-hydrolysing): CSSP291_17460.
- N-Acetyl-D-mannosamine => N-Acetyl-D-mannosamine 6-phosphate. ATP + N-Acetyl-D-mannosamine <=> ADP + N-Acetyl-D-mannosamine 6-phosphate (R02705, EC 2.7.1.60). Catalysed by N-acylmannosamine kinase: CSSP291_16760.
- N-Acetyl-D-mannosamine 6-phosphate <=> N-Acetyl-D-glucosamine 6-phosphate. N-Acetyl-D-glucosamine 6-phosphate <=> N-Acetyl-D-mannosamine 6-phosphate (R02087, EC 5.1.3.9). Catalysed by N-acylglucosamine-6-phosphate 2-epimerase: CSSP291_02675.
- N-Acetyl-D-glucosamine 6-phosphate => D-Glucosamine 6-phosphate. N-Acetyl-D-glucosamine 6-phosphate + H2O <=> D-Glucosamine 6-phosphate + Acetate (R02059, EC 3.5.1.25). Catalysed by N-acetylglucosamine-6-phosphate deacetylase: nagA (CSSP291_12590).
- N-Acetyl-D-glucosamine => N-Acetyl-D-glucosamine 6-phosphate. Protein N(pi)-phospho-L-histidine + N-Acetyl-D-glucosamine <=> Protein histidine + N-Acetyl-D-glucosamine 6-phosphate (R05199, EC 2.7.1.193). Catalysed by sugar PTS system EIIA component: CSSP291_04050; N-acetylglucosamine PTS system EIICBA or EIICB component: CSSP291_12580.
- Chitobiose => N-Acetyl-D-glucosamine. Chitobiose + H2O <=> 2 N-Acetyl-D-glucosamine (R00022, EC 3.2.1.52). Catalysed by beta-N-acetylhexosaminidase: CSSP291_10590; hexosaminidase: CSSP291_12560.
- N-Acetylmuramic acid 6-phosphate <=> N-Acetyl-D-glucosamine 6-phosphate. (R)-Lactate + N-Acetyl-D-glucosamine 6-phosphate <=> N-Acetylmuramic acid 6-phosphate + H2O (R08555, EC 4.2.1.126). Catalysed by N-acetylmuramic acid 6-phosphate etherase: murQ (CSSP291_03450).
- N-Acetylmuramate => N-Acetylmuramic acid 6-phosphate. N-Acetylmuramate + Protein N(pi)-phospho-L-histidine <=> N-Acetylmuramic acid 6-phosphate + Protein histidine (R08559, EC 2.7.1.192). Catalysed by sugar PTS system EIIA component: CSSP291_04050.
- alpha-D-Glucose 6-phosphate <=> beta-D-Fructose 6-phosphate (R02740, EC 5.3.1.9). Catalysed by glucose-6-phosphate isomerase: pgi (CSSP291_00310).
- alpha-D-Glucose 6-phosphate <=> D-Fructose 6-phosphate (R13199, EC 5.3.1.9). Catalysed by glucose-6-phosphate isomerase: pgi.
- D-Glucose 1-phosphate <=> ADP-glucose. ATP + D-Glucose 1-phosphate <=> Diphosphate + ADP-glucose (R00948, EC 2.7.7.27). Catalysed by glucose-1-phosphate adenylyltransferase: glgC (CSSP291_19855).
- Arabinan => L-Arabinose. Arabinan + H2O <=> Arabinan + L-Arabinose (R01762, EC 3.2.1.55). Catalysed by alpha-L-arabinofuranosidase: CSSP291_09265.
- D-Mannose => D-Mannose 6-phosphate. Protein N(pi)-phospho-L-histidine + D-Mannose <=> Protein histidine + D-Mannose 6-phosphate (R02630, EC 2.7.1.191). Catalysed by mannose PTS system EIIAB component: CSSP291_07005; mannose PTS system EIIC component: CSSP291_07000; mannose PTS system EIID component: CSSP291_06995.
- GDP-L-fucose <=> GDP-4-dehydro-6-deoxy-D-mannose. GDP-L-fucose + NADP+ <=> GDP-4-dehydro-6-deoxy-D-mannose + NADPH + H+ (R05692, EC 1.1.1.271). Catalysed by GDP-L-fucose synthase: CSSP291_05550.
- D-Fructose => D-Fructose 6-phosphate. ATP + D-Fructose <=> ADP + D-Fructose 6-phosphate (R00760, EC 2.7.1.4). Catalysed by fructokinase: CSSP291_16375, CSSP291_13840.
- D-Glucose => alpha-D-Glucose 6-phosphate. Protein N(pi)-phospho-L-histidine + D-Glucose <=> Protein histidine + alpha-D-Glucose 6-phosphate (R02738, EC 2.7.1.199). Catalysed by sugar PTS system EIIA component: CSSP291_04050; glucose PTS system EIICB or EIICBA component: CSSP291_10620; maltose/glucose PTS system EIICB component: CSSP291_02670, CSSP291_03625, CSSP291_09410; glucose PTS system EIICBA or EIICB component: CSSP291_13115.

Other genes on the map:
- CSSP291_16770: N-acetylneuraminate lyase [K01639; EC 4.1.3.3]
- wecC (CSSP291_17455): UDP-N-acetyl-D-mannosamine dehydrogenase [K02472; EC 1.1.1.336]
- CSSP291_05545: GDP-mannose 4,6-dehydratase [K01711; EC 4.2.1.47]

This pathway is Amino sugar and nucleotide sugar metabolism - Cronobacter sakazakii Sp291.
KEGG pathway csz00520
Class: Metabolism > Glycan biosynthesis and metabolism

Modules complete in this genome:
- UDP-Glc biosynthesis, Glc => UDP-Glc (M00549)
- UDP-Gal biosynthesis, Gal => UDP-Gal (M00554)
- UDP-GlcNAc biosynthesis, prokaryotes, Fru-6P => UDP-GlcNAc (M00909)
- UDP-MurNAc biosynthesis, Fru-6P => UDP-MurNAc (M00995)
- UDP-GlcA/GalA biosynthesis, UDP-Glc => UDP-GlcA => UDP-GalA (M00999)
- GDP-Man biosynthesis, Fru-6P => GDP-Man (M01000)
